One subsystem of AGORA2 Salmonella enterica subsp enterica serovar Montevideo str 531954, a genome-scale metabolic model of Salmonella enterica subsp enterica serovar Montevideo str 531954, version 2.01: 18 reactions and 29 genes.

1. ADP:alpha-D-aldose-1-phosphate adenylyltransferase
   ADP + beta-L-Aldose 1-phosphate ⇌ ADP-aldose + hydrogenphosphate  (cytosol)
   Genes: WP_001092259.1

2. Amide hydrolase
   Amide + Water ⇌ R total + Ammonium  (cytosol)
   Genes: WP_000800206.1 or SEEM954_RS26325

3. cyclic 2,3-diphosphoglycerate synthase
   2,3-bisphosphonato-D-glycerate(5-) + ATP + proton ⇌ ADP + Cyclic 2,3-bisphospho-D-glycerate + hydrogenphosphate  (cytosol)
   Genes: WP_001219244.1 or SEEM954_RS40880

4. D-Glyceraldehyde 3-phosphate phosphatase
   L-arginine + Glyceraldehyde 3-phosphate ⇌ proton + L-N2-(2-Carboxyethyl)arginine + hydrogenphosphate  (cytosol)
   Genes: SEEM954_RS22610 or WP_000357288.1

5. Carboxylic Acid Dissociation, EC 4.2.1.1
   Carbon dioxide + Water ⇌ proton + Bicarbonate  (cytosol)
   Genes: SEEM954_RS36075 or WP_000651590.1
   MetaNetX MNXR2856

6. Peptidylproline Cis-Trans-Isomerase, EC 5.2.1.8
   Peptidylproline-(Omega=0) ⇌ Peptidylproline-(Omega=180)  (cytosol)
   Genes: WP_000861341.1 or WP_000969427.1
   Rhea 16240; KEGG R04273

7. Histone Acetyltransferase, EC 2.3.1.48
   Histone-N6-Acetyl-L-Lysine + Coenzyme A ⇌ Histone-L-Lysine + Acetyl-CoA  (cytosol)
   Genes: WP_000965733.1
   Rhea 21995; KEGG R03552

8. Aminoacyl-tRNA Aminoacylhydrolase, EC 3.1.1.29
   N-Substituted-Aminoacyl-tRNA + Water → N-Substituted-Amino-Acid + tRNA  (cytosol)
   Genes: SEEM954_RS25600
   Rhea 54451; KEGG R04238

9. S-Adenosyl-L-Methionine:2- (3-Carboxy-3-Aminopropyl)-L-Histidine Methyltransferase, EC 2.1.1.98
   Peptide-2-[3-Carboxy-3-(Methylammonio)Propyl]-L-Histidine + S-Adenosyl-L-homocysteine + proton ⇌ Peptide-2-(3-Carboxy-3-Aminopropyl)-L-Histidine + S-Adenosyl-L-methionine  (cytosol)
   Genes: WP_000068738.1
   Rhea 36422; KEGG R04481

10. 2-Oxo-acid carboxy-lyase
   2-Oxocarboxylate + proton ⇌ Aldehyde + Carbon dioxide  (cytosol)
   Genes: SEEM954_RS38950

11. primary_alcohol:NAD+ oxidoreductase
   Primary alcohol + Nicotinamide adenine dinucleotide ⇌ Aldehyde + proton + Nicotinamide adenine dinucleotide - reduced  (cytosol)
   Genes: SEEM954_RS34080 or SEEM954_RS34980 or WP_000152572.1 or SEEM954_RS28075 or WP_000864935.1

12. alcohol:NAD+ oxidoreductase
   2-Hydroxymethylnaphthalene + Nicotinamide adenine dinucleotide ⇌ 2-Naphthaldehyde + proton + Nicotinamide adenine dinucleotide - reduced  (cytosol)
   Genes: WP_000152572.1 or SEEM954_RS34980 or SEEM954_RS34080 or SEEM954_RS28075 or WP_000864935.1

13. alcohol:NAD+ oxidoreductase
   1-Hydroxymethylnaphthalene + Nicotinamide adenine dinucleotide ⇌ 1-Naphthaldehyde + proton + Nicotinamide adenine dinucleotide - reduced  (cytosol)
   Genes: WP_000864935.1 or WP_000152572.1 or SEEM954_RS34980 or SEEM954_RS34080 or SEEM954_RS28075

14. Orthophosphoric-monoester phosphohydrolase (alkaline optimum)
   Water + Phosphate monoester ⇌ proton + alcohol + hydrogenphosphate  (cytosol)
   Genes: WP_000217906.1 or WP_000985570.1

15. NAD+:peptide-diphthamide N-(ADP-D-ribosyl)transferase
   Nicotinamide adenine dinucleotide + Peptide diphthamide ⇌ proton + Nicotinamide + Peptide N-(ADP-D-ribosyl)diphthamide  (cytosol)
   Genes: WP_000477840.1 or SEEM954_RS28400

16. [Acetyl-CoA carboxylase] phosphate phosphohydrolase
   [Acetyl-CoA carboxylase] phosphate + Water ⇌ [Acetyl-CoA carboxylase] + proton + hydrogenphosphate  (cytosol)
   Genes: WP_000482224.1

17. Peroxidase (Multiple Substrates), EC 1.11.1.21, 1.11.1.6, 1.11.1.7
   Hydrogen peroxide + methanol → formaldehyde + 2 Water  (cytosol)
   Genes: (SEEM954_RS32860 or SEEM954_RS26295 or WP_000019096.1) or (WP_000244731.1 or SEEM954_RS26295)
   Rhea 30694; KEGG R00602; MetaNetX MNXR103159

18. Secondary_alcohol:NAD+ oxidoreductase
   Secondary alcohol + Nicotinamide adenine dinucleotide ⇌ proton + Ketone + Nicotinamide adenine dinucleotide - reduced  (cytosol)
   Genes: SEEM954_RS28075 or SEEM954_RS34980 or WP_000152572.1 or SEEM954_RS34080 or WP_000864935.1

Genes: WP_001092259.1, WP_000800206.1, SEEM954_RS26325, WP_001219244.1, SEEM954_RS40880, SEEM954_RS22610, WP_000357288.1, SEEM954_RS36075, WP_000651590.1, WP_000861341.1, WP_000969427.1, WP_000965733.1, SEEM954_RS25600, WP_000068738.1, SEEM954_RS38950, WP_000152572.1, SEEM954_RS34980, SEEM954_RS34080, SEEM954_RS28075, WP_000864935.1, WP_000217906.1, WP_000985570.1, WP_000477840.1, SEEM954_RS28400, WP_000482224.1, SEEM954_RS32860, SEEM954_RS26295, WP_000019096.1, WP_000244731.1

Subsystem: Miscellaneous